Pyruvate metabolism in Lactiplantibacillus plantarum
Subsystem of Lactobacillus plantarum strain HFC8 (Tjmoutinho/Lactobacillus), a genome-scale metabolic model of Lactiplantibacillus plantarum. It holds 9 reactions and 18 genes.
The model file names no subsystems; reactions are grouped by the subsystem or pathway that their identifiers have in BiGG, VMH, KEGG or MetaCyc, so a group may be only a fragment of its pathway.

1. (R)-Lactate:ferricytochrome-c 2-oxidoreductase, EC 1.1.2.4
   2 Cytochrome c3+ + D-Lactate <=> Pyruvate + 2 H+ + 2 Cytochrome c2+  (cytosol)
   Genes: 1590_._154_._peg_._2555 or 1590_._154_._peg_._555

2. Pyruvate:oxygen 2-oxidoreductase (phosphorylating), EC 1.2.3.3
   O2 + Phosphate + Pyruvate + H+ => CO2 + H2O2 + Acetylphosphate  (cytosol)
   Genes: 1590_._154_._peg_._1067 or 1590_._154_._peg_._1798 or 1590_._154_._peg_._1800 or 1590_._154_._peg_._2535 or 1590_._154_._peg_._2537

3. ATP:pyruvate,water phosphotransferase, EC 2.7.9.2
   H2O + ATP + Pyruvate => Phosphate + AMP + Phosphoenolpyruvate + 3 H+  (cytosol)
   Genes: 1590_._154_._peg_._423

4. (R)-Lactate:NAD+ oxidoreductase, EC 1.1.1.28
   NAD + D-Lactate <=> NADH + Pyruvate + H+  (cytosol)
   Genes: (1590_._154_._peg_._2555 or 1590_._154_._peg_._555) or (1590_._154_._peg_._2555 or 1590_._154_._peg_._555)

5. (S)-Lactate:ferricytochrome-c 2-oxidoreductase, EC 1.1.2.3
   2 Cytochrome c3+ + L-Lactate <=> Pyruvate + 2 H+ + 2 Cytochrome c2+  (cytosol)
   Genes: 1590_._154_._peg_._2178 or 1590_._154_._peg_._2309 or 1590_._154_._peg_._2757 or 1590_._154_._peg_._2852 or 1590_._154_._peg_._816

6. Acetyl-CoA:formate C-acetyltransferase, EC 2.3.1.54
   Acetyl-CoA + Formate <=> CoA + Pyruvate  (cytosol)
   Genes: 1590_._154_._peg_._1618 or 1590_._154_._peg_._1619

7. oxaloacetate carboxy-lyase (pyruvate-forming), EC 1.1.1.38, 1.1.1.40, 4.1.1.112
   Oxaloacetate + H+ => CO2 + Pyruvate  (cytosol)
   Genes: 1590_._154_._peg_._264

8. (S)-malate:NAD+ oxidoreductase (decarboxylating), EC 1.1.1.38, 1.1.1.39
   NAD + L-Malate => NADH + CO2 + Pyruvate  (cytosol)
   Genes: 1590_._154_._peg_._2771

9. (S)-Malate:NADP+ oxidoreductase(oxaloacetate-decarboxylating), EC 1.1.1.40
   NADP + L-Malate => NADPH + CO2 + Pyruvate  (cytosol)
   Genes: 1590_._154_._peg_._2760

Genes: 1590_._154_._peg_._1067, 1590_._154_._peg_._1798, 1590_._154_._peg_._1800, 1590_._154_._peg_._2535, 1590_._154_._peg_._2537, 1590_._154_._peg_._2555, 1590_._154_._peg_._555, 1590_._154_._peg_._423, 1590_._154_._peg_._264, 1590_._154_._peg_._2178, 1590_._154_._peg_._2309, 1590_._154_._peg_._2757, 1590_._154_._peg_._2852, 1590_._154_._peg_._816, 1590_._154_._peg_._2771, 1590_._154_._peg_._2760, 1590_._154_._peg_._1618, 1590_._154_._peg_._1619